One subsystem of Lactobacillus rhamnosus strain Lrh22 (Tjmoutinho/Lactobacillus), a genome-scale metabolic model of Lacticaseibacillus rhamnosus: 4 reactions and 2 genes.
The model file names no subsystems; reactions are grouped by the subsystem or pathway that their identifiers have in BiGG, VMH, KEGG or MetaCyc, so a group may be only a fragment of its pathway.

reaction | equation | compartment | EC | gene rule | PMID
rxn04779 | H2O + H+ + Cyromazine ⇌ NH3 + N-Cyclopropylammeline | cytosol | 3.5.4.- | 47715_._144_._peg_._1928 | -
rxn04780 | H2O + H+ + N-Cyclopropylammeline ⇌ NH3 + N-Cyclopropylammelide | cytosol | 3.5.4.- | 47715_._144_._peg_._1928 | -
rxn04781 | H2O + H+ + N-Cyclopropylammelide ⇌ Cyanuric acid + Cyclopropylamine | cytosol | 3.5.4.- | 47715_._144_._peg_._1928 | -
biuret amidohydrolase | H2O + Biuret ⇌ NH3 + Allophanate | cytosol | 3.5.1.84 | 47715_._144_._peg_._2651 | -

Genes: 47715_._144_._peg_._1928, 47715_._144_._peg_._2651

Subsystem: Atrazine degradation